Pathway: One carbon pool by folate - Acinetobacter baumannii AC29
KEGG pathway abw00670
Organism: Acinetobacter baumannii AC29 (Prokaryotes > Bacteria > other Gammaproteobacteria > Acinetobacter)
The steps and any description are KEGG's general ones. This genome's genes are matched to them by orthology.
Class: Metabolism > Metabolism of cofactors and vitamins

C1-unit interconversion, prokaryotes (module M00140, partly present):
1) Tetrahydrofolate <=> 5,10-Methylenetetrahydrofolate. 5,10-Methylenetetrahydrofolate + Glycine + H2O <=> Tetrahydrofolate + L-Serine (R00945, EC 2.1.2.1). Catalysed by glycine hydroxymethyltransferase: glyA (BL01_09015).
2) 5,10-Methylenetetrahydrofolate <=> 5,10-Methenyltetrahydrofolate. 5,10-Methylenetetrahydrofolate + NADP+ <=> 5,10-Methenyltetrahydrofolate + NADPH (R01220, EC 1.5.1.5). Catalysed by methylenetetrahydrofolate dehydrogenase (NADP+) / methenyltetrahydrofolate cyclohydrolase: BL01_05615.
3) 5,10-Methenyltetrahydrofolate <=> 10-Formyltetrahydrofolate. 5,10-Methenyltetrahydrofolate + H2O <=> 10-Formyltetrahydrofolate + H+ (R01655, EC 3.5.4.9). Catalysed by methylenetetrahydrofolate dehydrogenase (NADP+) / methenyltetrahydrofolate cyclohydrolase: BL01_05615.
4) 10-Formyltetrahydrofolate <=> Tetrahydrofolate. Reaction R00943. No gene is listed for this step.

Further reactions:
  5-Methyltetrahydrofolate <=> Tetrahydrofolate. 5-Methyltetrahydrofolate + L-Homocysteine <=> Tetrahydrofolate + L-Methionine (R00946, EC 2.1.1.13). Catalysed by 5-methyltetrahydrofolate--homocysteine methyltransferase: BL01_11570.
  5,10-Methylenetetrahydrofolate <=> Dihydrofolate. dUMP + 5,10-Methylenetetrahydrofolate <=> Dihydrofolate + dTMP (R02101, EC 2.1.1.45). Catalysed by thymidylate synthase: BL01_12890.
  Dihydrofolate <=> Tetrahydrofolate. Tetrahydrofolate + NAD+ <=> Dihydrofolate + NADH + H+ (R00936, EC 1.5.1.3). Catalysed by dihydrofolate reductase: BL01_12895.
  Dihydrofolate <=> Tetrahydrofolate. Tetrahydrofolate + NADP+ <=> Dihydrofolate + NADPH + H+ (R00939, EC 1.5.1.3). Catalysed by dihydrofolate reductase: BL01_12895.
  5,10-Methylenetetrahydrofolate => 5-Methyltetrahydrofolate. 5-Methyltetrahydrofolate + NAD+ <=> 5,10-Methylenetetrahydrofolate + NADH + H+ (R07168, EC 1.5.1.54). Catalysed by methylenetetrahydrofolate reductase (NADH): BL01_08860, BL01_15985.
  Folinic acid => 5,10-Methenyltetrahydrofolate. ATP + Folinic acid + H+ <=> ADP + Orthophosphate + 5,10-Methenyltetrahydrofolate (R02301, EC 6.3.3.2). Catalysed by 5-formyltetrahydrofolate cyclo-ligase: BL01_09480.
  5,10-Methenyltetrahydrofolate => Tetrahydrofolate. 5'-Phosphoribosylglycinamide + 5,10-Methenyltetrahydrofolate + H2O <=> 5'-Phosphoribosyl-N-formylglycinamide + Tetrahydrofolate (R04326, EC 2.1.2.2). Catalysed by phosphoribosylglycinamide formyltransferase 1: BL01_05955.
  10-Formyltetrahydrofolate => Tetrahydrofolate. 10-Formyltetrahydrofolate + H2O <=> Formate + Tetrahydrofolate (R00944, EC 3.5.1.10). Catalysed by formyltetrahydrofolate deformylase: BL01_12925.
  10-Formyltetrahydrofolate => Tetrahydrofolate. L-Methionyl-tRNA + 10-Formyltetrahydrofolate <=> Tetrahydrofolate + N-Formylmethionyl-tRNA (R03940, EC 2.1.2.9). Catalysed by methionyl-tRNA formyltransferase: BL01_06635.
  10-Formyltetrahydrofolate <=> Tetrahydrofolate. 10-Formyltetrahydrofolate + 5'-Phosphoribosylglycinamide <=> Tetrahydrofolate + 5'-Phosphoribosyl-N-formylglycinamide (R04325, EC 2.1.2.2). Catalysed by phosphoribosylglycinamide formyltransferase 1: BL01_05955.
  10-Formyltetrahydrofolate <=> Tetrahydrofolate. 10-Formyltetrahydrofolate + 1-(5'-Phosphoribosyl)-5-amino-4-imidazolecarboxamide <=> Tetrahydrofolate + 1-(5'-Phosphoribosyl)-5-formamido-4-imidazolecarboxamide (R04560, EC 2.1.2.3). Catalysed by phosphoribosylaminoimidazolecarboxamide formyltransferase / IMP cyclohydrolase: purH (BL01_12640).
  Folate => Tetrahydrofolate. Tetrahydrofolate + 2 NAD+ <=> Folate + 2 NADH + 2 H+ (R00937, EC 1.5.1.3). Catalysed by dihydrofolate reductase: BL01_12895.
  Folate => Tetrahydrofolate. Tetrahydrofolate + 2 NADP+ <=> Folate + 2 NADPH + 2 H+ (R00940, EC 1.5.1.3). Catalysed by dihydrofolate reductase: BL01_12895.
  Folate <=> Dihydrofolate. Dihydrofolate + NAD+ <=> Folate + NADH + H+ (R02235, EC 1.5.1.3). Catalysed by dihydrofolate reductase: BL01_12895.
  Folate <=> Dihydrofolate. Dihydrofolate + NADP+ <=> Folate + NADPH + H+ (R02236, EC 1.5.1.3). Catalysed by dihydrofolate reductase: BL01_12895.

Modules complete in this genome:
  Tetrahydrofolate biosynthesis, GTP => THF (M00126)
  Betaine biosynthesis, choline => betaine (M00555)
